Cardiolipin Biosynthesis CL(i-12:0/i-14:0/i-20:0/i-16:0) (SMP0051971, PW052879)

Organism: Homo sapiens
Category: Disease

Description:
Cardiolipin (CL) is an important component of the inner mitochondrial membrane where it constitutes about 20% of the total lipid composition. It is essential for the optimal function of numerous enzymes that are involved in mitochondrial energy metabolism. (Wikipedia) Cardiolipin biosynthesis occurs mainly in the mitochondria, but there also exists an alternative synthesis route for CDP-diacylglycerol that takes place in the endoplasmic reticulum. This second route may supplement this pathway. All membrane-localized enzymes are coloured dark green in the image. First, dihydroxyacetone phosphate (or glycerone phosphate) from glycolysis is used by the cytosolic enzyme glycerol-3-phosphate dehydrogenase [NAD(+)] to synthesize sn-glycerol 3-phosphate. Second, the mitochondrial outer membrane enzyme glycerol-3-phosphate acyltransferase esterifies an acyl-group to the sn-1 position of sn-glycerol 3-phosphate to form 1-acyl-sn-glycerol 3-phosphate (lysophosphatidic acid or LPA). Third, the enzyme 1-acyl-sn-glycerol-3-phosphate acyltransferase converts LPA into phosphatidic acid (PA or 1,2-diacyl-sn-glycerol 3-phosphate) by esterifying an acyl-group to the sn-2 position of the glycerol backbone. PA is then transferred to the inner mitochondrial membrane to continue cardiolipin synthesis. Fourth, magnesium-dependent phosphatidate cytidylyltransferase catalyzes the conversion of PA into CDP-diacylglycerol. Fifth, CDP-diacylglycerol--glycerol-3-phosphate 3-phosphatidyltransferase synthesizes phosphatidylglycerophosphate (PGP). Sixth, phosphatidylglycerophosphatase and protein-tyrosine phosphatase dephosphorylates PGP to form phosphatidylglycerol (PG). Last, cardiolipin synthase catalyzes the synthesis of cardiolipin by transferring a phosphatidyl group from a second CDP-diacylglycerol to PG. It requires a divalent metal cation cofactor. Newly synthesized cardiolipins undergo remodeling, a process carried out by the enzyme tafazzin. A mutated tafazzin gene disrupts this post-synthetic remodeling and causes Barth syndrome (BTHS), an X-linked human disease (PMID: 16973164). BTHS patients seem to lack acyl specificity and consequently, many potential cardiolipin species can exist (PMID: 16226238).

Proteins:
Phosphatidate cytidylyltransferase 2 (CDS2, O95674); Cardiolipin synthase (CRLS1, Q9UJA2); CDP-diacylglycerol--glycerol-3-phosphate 3-phosphatidyltransferase, mitochondrial (PGS1, Q32NB8); Glycerol-3-phosphate acyltransferase 1, mitochondrial (GPAM, Q9HCL2); Glycerol-3-phosphate dehydrogenase [NAD(+)], cytoplasmic (GPD1, P21695); Phosphatidylglycerophosphatase and protein-tyrosine phosphatase 1 (PTPMT1, Q8WUK0); 1-acyl-sn-glycerol-3-phosphate acyltransferase epsilon (AGPAT5, Q9NUQ2)

Metabolites:
CDP-DG(i-12:0/i-14:0); CDP-DG(i-20:0/i-16:0); CL(i-12:0/i-14:0/i-20:0/i-16:0); Coenzyme A; Cytidine monophosphate; Cytidine triphosphate; Dihydroxyacetone phosphate; Glycerol 3-phosphate; Hydrogen Ion; Isododecanoyl-CoA; Isotetradecanoyl-CoA; LPA(i-12:0/0:0); NAD; NADH; PA(i-12:0/i-14:0); PG(i-12:0/i-14:0); PGP(i-12:0/i-14:0); Phosphate; Pyrophosphate; Water

Steps:
1. NADH + Dihydroxyacetone phosphate + Hydrogen Ion => NAD + Glycerol 3-phosphate; catalyst: Glycerol-3-phosphate dehydrogenase [NAD(+)], cytoplasmic (GPD1)
2. Isododecanoyl-CoA + Glycerol 3-phosphate => Coenzyme A + LPA(i-12:0/0:0); catalyst: Glycerol-3-phosphate acyltransferase 1, mitochondrial (GPAM)
3. LPA(i-12:0/0:0) + Isotetradecanoyl-CoA => Coenzyme A + PA(i-12:0/i-14:0); catalyst: 1-acyl-sn-glycerol-3-phosphate acyltransferase epsilon (AGPAT5)
4. PA(i-12:0/i-14:0) + Cytidine triphosphate => Pyrophosphate + CDP-DG(i-12:0/i-14:0); catalyst: Phosphatidate cytidylyltransferase 2 (CDS2); EC 2.7.7.41
5. Glycerol 3-phosphate + CDP-DG(i-12:0/i-14:0) => Cytidine monophosphate + PGP(i-12:0/i-14:0); catalyst: CDP-diacylglycerol--glycerol-3-phosphate 3-phosphatidyltransferase, mitochondrial (PGS1); EC 2.7.8.5
6. PGP(i-12:0/i-14:0) + Water => PG(i-12:0/i-14:0) + Phosphate; catalyst: Phosphatidylglycerophosphatase and protein-tyrosine phosphatase 1 (PTPMT1)
7. CDP-DG(i-20:0/i-16:0) + PG(i-12:0/i-14:0) => Cytidine monophosphate + CL(i-12:0/i-14:0/i-20:0/i-16:0); catalyst: Cardiolipin synthase (CRLS1)

Linked pathways:
Glycolysis via Dihydroxyacetone phosphate

References:
PMID 16678169, PMID 21173190, PMID 22409430, PMID 18238778, PMID 16460752, PMID 24549054, PMID 7772607, PMID 14702039, PMID 17974005